# Carbon metabolism - Bacillus anthracis Ames Ancestor
KEGG pathway bar01200
Organism: Bacillus anthracis Ames Ancestor (Prokaryotes > Bacteria > Bacilli > Bacillus)
Projected from a reference pathway through KEGG orthologs, so not all of it need apply to this organism.
Class: Pathway map

Carbon metabolism is the most basic aspect of life. This map presents an overall view of central carbon metabolism, where the number of carbons is shown for each compound denoted by a circle, excluding a cofactor (CoA, CoM, THF, or THMPT) that is replaced by an asterisk. The map contains carbon utilization pathways of glycolysis (map00010), pentose phosphate pathway (map00030), and citrate cycle (map00020), and six known carbon fixation pathways (map00710 and map00720) as well as some pathways of methane metabolism (map00680). The six carbon fixation pathways are: (1) reductive pentose phosphate cycle (Calvin cycle) in plants and cyanobacteria that perform oxygenic photosynthesis, (2) reductive citrate cycle in photosynthetic green sulfur bacteria and some chemolithoautotrophs, (3) 3-hydroxypropionate bi-cycle in photosynthetic green nonsulfur bacteria, two variants of 4-hydroxybutyrate pathways in Crenarchaeota called (4) hydroxypropionate-hydroxybutyrate cycle and (5) dicarboxylate-hydroxybutyrate cycle, and (6) reductive acetyl-CoA pathway in methanogenic bacteria.

Pentose phosphate pathway (Pentose phosphate cycle) (module M00004, complete in this genome):
1) beta-D-Glucose 6-phosphate => D-Glucono-1,5-lactone 6-phosphate. beta-D-Glucose 6-phosphate + NADP+ <=> D-Glucono-1,5-lactone 6-phosphate + NADPH + H+ (R02736, EC 1.1.1.363, 1.1.1.49). Catalysed by glucose-6-phosphate 1-dehydrogenase: zwf (GBAA_3433). Alternatively: beta-D-Glucose 6-phosphate + NAD+ <=> D-Glucono-1,5-lactone 6-phosphate + NADH + H+ (R10907, EC 1.1.1.363). Catalysed by glucose-6-phosphate 1-dehydrogenase: zwf.
2) D-Glucono-1,5-lactone 6-phosphate => 6-Phospho-D-gluconate. D-Glucono-1,5-lactone 6-phosphate + H2O <=> 6-Phospho-D-gluconate (R02035, EC 3.1.1.31). Catalysed by 6-phosphogluconolactonase: GBAA_3427.
3) 6-Phospho-D-gluconate => D-Ribulose 5-phosphate. 6-Phospho-D-gluconate + NADP+ <=> D-Ribulose 5-phosphate + CO2 + NADPH + H+ (R01528, EC 1.1.1.44). Catalysed by 6-phosphogluconate dehydrogenase: yqjI (GBAA_0164), GBAA_3431. Alternatively: 6-Phospho-D-gluconate + NAD+ <=> D-Ribulose 5-phosphate + CO2 + NADH + H+ (R10221, EC 1.1.1.343). Catalysed by 6-phosphogluconate dehydrogenase: yqjI, GBAA_3431.
4) D-Ribulose 5-phosphate <=> D-Xylulose 5-phosphate (R01529, EC 5.1.3.1). Catalysed by ribulose-phosphate 3-epimerase: rpe (GBAA_3998).
5) From the product of step 3: D-Ribulose 5-phosphate <=> D-Ribose 5-phosphate. D-Ribose 5-phosphate <=> D-Ribulose 5-phosphate (R01056, EC 5.3.1.6). Catalysed by ribose 5-phosphate isomerase A: rpiA (GBAA_2791); ribose 5-phosphate isomerase B: GBAA_5560.
6) D-Ribose 5-phosphate + D-Xylulose 5-phosphate <=> Sedoheptulose 7-phosphate + D-Glyceraldehyde 3-phosphate. Sedoheptulose 7-phosphate + D-Glyceraldehyde 3-phosphate <=> D-Ribose 5-phosphate + D-Xylulose 5-phosphate (R01641, EC 2.2.1.1). Catalysed by transketolase: tkt1 (GBAA_3432), tkt2 (GBAA_3744).
7) Sedoheptulose 7-phosphate + D-Glyceraldehyde 3-phosphate <=> D-Erythrose 4-phosphate + D-Fructose 6-phosphate (R08575, EC 2.2.1.2). Catalysed by transaldolase: GBAA_0670, GBAA_3430.
8) D-Erythrose 4-phosphate + D-Xylulose 5-phosphate <=> D-Fructose 6-phosphate + D-Glyceraldehyde 3-phosphate. D-Fructose 6-phosphate + D-Glyceraldehyde 3-phosphate <=> D-Erythrose 4-phosphate + D-Xylulose 5-phosphate (R01067, EC 2.2.1.1). Catalysed by transketolase: tkt1, tkt2.
9) D-Fructose 6-phosphate <=> alpha-D-Glucose 6-phosphate. alpha-D-Glucose 6-phosphate <=> D-Fructose 6-phosphate (R13199, EC 5.3.1.9). Catalysed by glucose-6-phosphate isomerase: pgi (GBAA_5130).
10) alpha-D-Glucose 6-phosphate <=> beta-D-Glucose 6-phosphate (R02739, EC 5.3.1.9). Catalysed by glucose-6-phosphate isomerase: pgi.

Glycolysis (Embden-Meyerhof pathway), glucose => pyruvate (module M00001, complete in this genome):
1) alpha-D-Glucose => alpha-D-Glucose 6-phosphate. ATP + alpha-D-Glucose <=> ADP + alpha-D-Glucose 6-phosphate (R01786, EC 2.7.1.2). Catalysed by glucokinase: glcK (GBAA_4487).
2) alpha-D-Glucose 6-phosphate <=> D-Fructose 6-phosphate. Reaction R13199 (pgi), as in step 9 of module M00004.
3) D-Fructose 6-phosphate => D-Fructose 1,6-bisphosphate. ATP + D-Fructose 6-phosphate <=> ADP + D-Fructose 1,6-bisphosphate (R00756, EC 2.7.1.11). Catalysed by 6-phosphofructokinase 1: pfkA (GBAA_4844).
4) D-Fructose 1,6-bisphosphate <=> Glycerone phosphate + D-Glyceraldehyde 3-phosphate (R01068, EC 4.1.2.13). Catalysed by fructose-bisphosphate aldolase, class II: fba1 (GBAA_2516), fba2 (GBAA_5580).
5) Glycerone phosphate <=> D-Glyceraldehyde 3-phosphate. D-Glyceraldehyde 3-phosphate <=> Glycerone phosphate (R01015, EC 5.3.1.1). Catalysed by triosephosphate isomerase (TIM): tpi (GBAA_5366).
6) D-Glyceraldehyde 3-phosphate <=> 3-Phospho-D-glyceroyl phosphate. D-Glyceraldehyde 3-phosphate + Orthophosphate + NAD+ <=> 3-Phospho-D-glyceroyl phosphate + NADH + H+ (R01061, EC 1.2.1.12, 1.2.1.59). Catalysed by glyceraldehyde 3-phosphate dehydrogenase (phosphorylating): gap2 (GBAA_5369); glyceraldehyde-3-phosphate dehydrogenase (NAD(P)+) (phosphorylating): gap1 (GBAA_4827). Alternatively: D-Glyceraldehyde 3-phosphate + Orthophosphate + NADP+ <=> 3-Phospho-D-glyceroyl phosphate + NADPH + H+ (R01063, EC 1.2.1.59). Catalysed by glyceraldehyde-3-phosphate dehydrogenase (NAD(P)+) (phosphorylating): gap1.
7) 3-Phospho-D-glyceroyl phosphate <=> 3-Phospho-D-glycerate. ATP + 3-Phospho-D-glycerate <=> ADP + 3-Phospho-D-glyceroyl phosphate (R01512, EC 2.7.2.3). Catalysed by phosphoglycerate kinase: pgk (GBAA_5367).
8) 3-Phospho-D-glycerate <=> 2-Phospho-D-glycerate. 2-Phospho-D-glycerate <=> 3-Phospho-D-glycerate (R01518, EC 5.4.2.11, 5.4.2.12). Catalysed by 2,3-bisphosphoglycerate-dependent phosphoglycerate mutase: GBAA_1745, GBAA_2076, gpm (GBAA_2488), GBAA_3876, GBAA_5203; 2,3-bisphosphoglycerate-independent phosphoglycerate mutase: gpmI (GBAA_5365).
9) 2-Phospho-D-glycerate <=> Phosphoenolpyruvate. 2-Phospho-D-glycerate <=> Phosphoenolpyruvate + H2O (R00658, EC 4.2.1.11). Catalysed by enolase 1/2/3: eno (GBAA_5364).
10) Phosphoenolpyruvate => Pyruvate. ATP + Pyruvate <=> ADP + Phosphoenolpyruvate (R00200, EC 2.7.1.40). Catalysed by pyruvate kinase: pykA1 (GBAA_3382), pyk (GBAA_4843).

Citrate cycle (TCA cycle, Krebs cycle) (module M00009, complete in this genome):
1) Acetyl-CoA + Oxaloacetate <=> Citrate. Citrate + CoA <=> Acetyl-CoA + H2O + Oxaloacetate (R00351, EC 2.3.3.1, 2.3.3.5). Catalysed by citrate synthase: mmgD (GBAA_2348), citZ (GBAA_4839).
2) Citrate => Isocitrate. Citrate <=> cis-Aconitate + H2O (R01325, EC 4.2.1.3). Catalysed by aconitate hydratase: acnA (GBAA_3677). Then: Isocitrate <=> cis-Aconitate + H2O (R01900, EC 4.2.1.3). Catalysed by aconitate hydratase: acnA. Alternatively: Citrate <=> Isocitrate (R01324, EC 4.2.1.3). Catalysed by aconitate hydratase: acnA.
3) Isocitrate => 2-Oxoglutarate. Isocitrate + NADP+ <=> Oxalosuccinate + NADPH + H+ (R01899, EC 1.1.1.42). Catalysed by isocitrate dehydrogenase: citC (GBAA_4838). Then: Oxalosuccinate <=> 2-Oxoglutarate + CO2 (R00268, EC 1.1.1.42). Catalysed by isocitrate dehydrogenase: citC. Alternatively: Isocitrate + NADP+ <=> 2-Oxoglutarate + CO2 + NADPH + H+ (R00267, EC 1.1.1.42). Catalysed by isocitrate dehydrogenase: citC.
4) 2-Oxoglutarate + Enzyme N6-(lipoyl)lysine => [Dihydrolipoyllysine-residue succinyltransferase] S-succinyldihydrolipoyllysine. 2-Oxoglutarate + Thiamin diphosphate <=> 3-Carboxy-1-hydroxypropyl-ThPP + CO2 (R00621, EC 1.2.4.2). Catalysed by 2-oxoglutarate dehydrogenase E1 component: odhA (GBAA_1270). Then: 3-Carboxy-1-hydroxypropyl-ThPP + Enzyme N6-(lipoyl)lysine <=> [Dihydrolipoyllysine-residue succinyltransferase] S-succinyldihydrolipoyllysine + Thiamin diphosphate (R03316, EC 1.2.4.2). Catalysed by 2-oxoglutarate dehydrogenase E1 component: odhA. Alternatively: 2-Oxoglutarate + Enzyme N6-(lipoyl)lysine <=> [Dihydrolipoyllysine-residue succinyltransferase] S-succinyldihydrolipoyllysine + CO2 (R01700, EC 1.2.4.2). Catalysed by 2-oxoglutarate dehydrogenase E1 component: odhA.
5) [Dihydrolipoyllysine-residue succinyltransferase] S-succinyldihydrolipoyllysine => Succinyl-CoA + Enzyme N6-(dihydrolipoyl)lysine. Succinyl-CoA + Enzyme N6-(dihydrolipoyl)lysine <=> CoA + [Dihydrolipoyllysine-residue succinyltransferase] S-succinyldihydrolipoyllysine (R02570, EC 2.3.1.61). Catalysed by 2-oxoglutarate dehydrogenase E2 component (dihydrolipoamide succinyltransferase): odhB (GBAA_1269).
6) Enzyme N6-(dihydrolipoyl)lysine => Enzyme N6-(lipoyl)lysine. Enzyme N6-(dihydrolipoyl)lysine + NAD+ <=> Enzyme N6-(lipoyl)lysine + NADH + H+ (R07618, EC 1.8.1.4). Catalysed by dihydrolipoyl dehydrogenase: acoL (GBAA_2773), pdhD (GBAA_4181), bfmbC (GBAA_4385).
* Alternative to steps 4-5: 2-Oxoglutarate <=> Succinyl-CoA. 2 Reduced ferredoxin + Succinyl-CoA + CO2 + 2 H+ <=> 2 Oxidized ferredoxin + 2-Oxoglutarate + CoA (R01197, EC 1.2.7.11, 1.2.7.3). Catalysed by 2-oxoglutarate/2-oxoacid ferredoxin oxidoreductase subunit alpha: GBAA_3910; 2-oxoglutarate/2-oxoacid ferredoxin oxidoreductase subunit beta: GBAA_3909.
7) Succinyl-CoA <=> Succinate. ATP + Succinate + CoA <=> ADP + Orthophosphate + Succinyl-CoA (R00405, EC 6.2.1.5). Catalysed by succinyl-CoA synthetase alpha subunit: sucD (GBAA_3973); succinyl-CoA synthetase beta subunit: sucC (GBAA_3974). Alternatively: Succinyl-CoA + Acetate <=> Acetyl-CoA + Succinate (R10343, EC 2.8.3.18). Catalysed by succinyl-CoA:acetate CoA-transferase: GBAA_1862.
8) Succinate <=> Fumarate. Quinone + Succinate <=> Hydroquinone + Fumarate (R02164, EC 1.3.5.1). Catalysed by succinate dehydrogenase flavoprotein subunit: sdhA (GBAA_4754); succinate dehydrogenase iron-sulfur subunit: sdhB (GBAA_4753); succinate dehydrogenase cytochrome b subunit: sdhC (GBAA_4755).
9) Fumarate <=> (S)-Malate. (S)-Malate <=> Fumarate + H2O (R01082, EC 4.2.1.2). Catalysed by fumarate hydratase, class I: fumA (GBAA_0423); fumarate hydratase, class II: fumC (GBAA_1767).
10) (S)-Malate => Oxaloacetate. (S)-Malate + NAD+ <=> Oxaloacetate + NADH + H+ (R00342, EC 1.1.1.37). Catalysed by malate dehydrogenase: mdh (GBAA_4837). Alternatively: (S)-Malate + Quinone <=> Oxaloacetate + Hydroquinone (R00361, EC 1.1.5.4). Catalysed by malate dehydrogenase (quinone): mqo (GBAA_2974).

Methylcitrate cycle (module M00982, complete in this genome):
1) Oxaloacetate + Propanoyl-CoA <=> 2-Methylcitrate. 2-Methylcitrate + CoA <=> Propanoyl-CoA + Oxaloacetate + H2O (R00931, EC 2.3.3.5). Catalysed by 2-methylcitrate synthase: citZ.
2) 2-Methylcitrate => 2-Methyl-trans-aconitate. Reaction R11263. No gene is listed for this step.
3) 2-Methyl-trans-aconitate => (Z)-But-2-ene-1,2,3-tricarboxylate. Reaction R11264. No gene is listed for this step.
* Alternative to steps 2-3: 2-Methylcitrate => (Z)-But-2-ene-1,2,3-tricarboxylate. 2-Methylcitrate <=> (Z)-But-2-ene-1,2,3-tricarboxylate + H2O (R04424, EC 4.2.1.79). Catalysed by 2-methylcitrate dehydratase: mmgE (GBAA_2349).
4) (Z)-But-2-ene-1,2,3-tricarboxylate <=> (2S,3R)-3-Hydroxybutane-1,2,3-tricarboxylate. (2S,3R)-3-Hydroxybutane-1,2,3-tricarboxylate <=> (Z)-But-2-ene-1,2,3-tricarboxylate + H2O (R04425, EC 4.2.1.99). Catalysed by aconitate hydratase A / 2-methylisocitrate dehydratase: acnA.
5) (2S,3R)-3-Hydroxybutane-1,2,3-tricarboxylate <=> Succinate. (2S,3R)-3-Hydroxybutane-1,2,3-tricarboxylate <=> Pyruvate + Succinate (R00409, EC 4.1.3.30). Catalysed by isocitrate/methylisocitrate lyase: aceA (GBAA_1132); methylisocitrate lyase: prpB (GBAA_2350).
6) Succinate <=> Fumarate. Reaction R02164 (sdhA, sdhB, sdhC), as in step 8 of module M00009.
7) Fumarate <=> (S)-Malate. Reaction R01082 (fumA, fumC), as in step 9 of module M00009.
8) (S)-Malate => Oxaloacetate. Reaction R00342 (mdh), as in step 10 of module M00009. Alternatively: Reaction R00361 (mqo), as in step 10 of module M00009.

Glyoxylate cycle (module M00012, complete in this genome):
1) Acetyl-CoA + Oxaloacetate <=> Citrate. Reaction R00351 (mmgD, citZ), as in step 1 of module M00009.
2) Citrate => cis-Aconitate. Reaction R01325 (acnA), as in step 2 of module M00009.
3) cis-Aconitate => Isocitrate. Reaction R01900 (acnA), as in step 2 of module M00009.
4) Isocitrate => Glyoxylate. Isocitrate <=> Succinate + Glyoxylate (R00479, EC 4.1.3.1). Catalysed by isocitrate/methylisocitrate lyase: aceA.
5) Acetyl-CoA + Glyoxylate <=> (S)-Malate. (S)-Malate + CoA <=> Acetyl-CoA + H2O + Glyoxylate (R00472, EC 2.3.3.9). Catalysed by malate synthase: aceB (GBAA_1131).
6) (S)-Malate <=> Oxaloacetate. Reaction R00342 (mdh), as in step 10 of module M00009.

Glycine cleavage system (module M00621, complete in this genome):
1) Glycine + Lipoylprotein <=> [Protein]-S8-aminomethyldihydrolipoyllysine + CO2 (R03425, EC 1.4.4.2). Catalysed by glycine cleavage system P protein (glycine dehydrogenase) subunit 1: yqhJ (GBAA_4448); glycine cleavage system P protein (glycine dehydrogenase) subunit 2: yqhK (GBAA_4447).
2) [Protein]-S8-aminomethyldihydrolipoyllysine + Tetrahydrofolate <=> Dihydrolipoylprotein + 5,10-Methylenetetrahydrofolate + Ammonia (R04125, EC 2.1.2.10). Catalysed by glycine cleavage system T protein (aminomethyltransferase): gcvT (GBAA_4449).
3) Dihydrolipoylprotein => Lipoylprotein. Dihydrolipoylprotein + NAD+ <=> Lipoylprotein + NADH + H+ (R03815, EC 1.8.1.4). Catalysed by dihydrolipoyl dehydrogenase: acoL, pdhD, bfmbC.
4) From the substrate of step 2: Glycine + Tetrahydrofolate => Ammonia + 5,10-Methylenetetrahydrofolate. Glycine + Tetrahydrofolate + NAD+ <=> 5,10-Methylenetetrahydrofolate + Ammonia + CO2 + NADH + H+ (R01221, EC 1.4.1.27). Catalysed by glycine cleavage system P protein (glycine dehydrogenase) subunit 1: yqhJ; glycine cleavage system P protein (glycine dehydrogenase) subunit 2: yqhK; dihydrolipoyl dehydrogenase: acoL, pdhD, bfmbC; glycine cleavage system T protein (aminomethyltransferase): gcvT; glycine cleavage system H protein: gcvH (GBAA_5228).

Cysteine biosynthesis, serine => cysteine (module M00021, complete in this genome):
1) L-Serine => O-Acetyl-L-serine. L-Serine + Acetyl-CoA <=> O-Acetyl-L-serine + CoA (R00586, EC 2.3.1.30). Catalysed by serine O-acetyltransferase: cysE (GBAA_0088).
2) O-Acetyl-L-serine + Hydrogen sulfide => L-Cysteine. O-Acetyl-L-serine + Hydrogen sulfide <=> L-Cysteine + Acetate (R00897, EC 2.5.1.47). Catalysed by cysteine synthase: cysK1 (GBAA_0067), cysK2 (GBAA_1831).

Phosphate acetyltransferase-acetate kinase pathway, acetyl-CoA => acetate (module M00579, complete in this genome):
1) Acetyl-CoA <=> Acetyl phosphate. Acetyl-CoA + Orthophosphate <=> CoA + Acetyl phosphate (R00230, EC 2.3.1.8). Catalysed by phosphate acetyltransferase: pta (GBAA_5636).
2) Acetyl phosphate <=> Acetate. ATP + Acetate <=> ADP + Acetyl phosphate (R00315, EC 2.7.2.1). Catalysed by acetate kinase: ackA (GBAA_4888).

Reductive pentose phosphate cycle (Calvin cycle) (module M00165, partly present):
1) CO2 + D-Ribulose 1,5-bisphosphate => 3-Phospho-D-glycerate. Reaction R00024. No gene is listed for this step.
2) 3-Phospho-D-glycerate <=> 3-Phospho-D-glyceroyl phosphate. Reaction R01512 (pgk), as in step 7 of module M00001.
3) 3-Phospho-D-glyceroyl phosphate <=> D-Glyceraldehyde 3-phosphate. Reaction R01061 (gap2, gap1), as in step 6 of module M00001. Alternatively: Reaction R01063 (gap1), as in step 6 of module M00001.
4) D-Glyceraldehyde 3-phosphate <=> Glycerone phosphate. Reaction R01015 (tpi), as in step 5 of module M00001.
5) D-Glyceraldehyde 3-phosphate + Glycerone phosphate <=> D-Fructose 1,6-bisphosphate. Reaction R01068 (fba1, fba2), as in step 4 of module M00001.
6) D-Fructose 1,6-bisphosphate => D-Fructose 6-phosphate. D-Fructose 1,6-bisphosphate + H2O <=> D-Fructose 6-phosphate + Orthophosphate (R00762, EC 3.1.3.11). Catalysed by fructose-1,6-bisphosphatase II: fbp1 (GBAA_5195), fbp2 (GBAA_5576).
7) D-Fructose 6-phosphate + D-Glyceraldehyde 3-phosphate <=> D-Erythrose 4-phosphate + D-Xylulose 5-phosphate. Reaction R01067 (tkt1, tkt2), as in step 8 of module M00004.
8) D-Erythrose 4-phosphate + Glycerone phosphate => Sedoheptulose 1,7-bisphosphate. Sedoheptulose 1,7-bisphosphate <=> Glycerone phosphate + D-Erythrose 4-phosphate (R01829, EC 4.1.2.13). Catalysed by fructose-bisphosphate aldolase, class II: fba1, fba2.
9) From the product of step 7: D-Erythrose 4-phosphate + D-Fructose 6-phosphate <=> Sedoheptulose 7-phosphate + D-Glyceraldehyde 3-phosphate. Reaction R08575 (GBAA_0670, GBAA_3430), as in step 7 of module M00004.
10) From the product of step 8: Sedoheptulose 1,7-bisphosphate => Sedoheptulose 7-phosphate. Reaction R01845. No gene is listed for this step.
11) Sedoheptulose 7-phosphate + D-Glyceraldehyde 3-phosphate <=> D-Ribose 5-phosphate + D-Xylulose 5-phosphate. Reaction R01641 (tkt1, tkt2), as in step 6 of module M00004.
12) D-Ribose 5-phosphate <=> D-Ribulose 5-phosphate. Reaction R01056 (rpiA, GBAA_5560), as in step 5 of module M00004.
13) From the product of step 11: D-Xylulose 5-phosphate <=> D-Ribulose 5-phosphate. Reaction R01529 (rpe), as in step 4 of module M00004.
14) D-Ribulose 5-phosphate => D-Ribulose 1,5-bisphosphate. Reaction R01523. No gene is listed for this step.

Reductive citrate cycle (Arnon-Buchanan cycle) (module M00173, partly present):
1) Acetyl-CoA <=> Pyruvate. 2 Reduced ferredoxin + Acetyl-CoA + CO2 + 2 H+ <=> 2 Oxidized ferredoxin + Pyruvate + CoA (R01196, EC 1.2.7.11). Catalysed by 2-oxoglutarate/2-oxoacid ferredoxin oxidoreductase subunit alpha: GBAA_3910; 2-oxoglutarate/2-oxoacid ferredoxin oxidoreductase subunit beta: GBAA_3909.
2) Pyruvate => Phosphoenolpyruvate. Reaction R00199 or R00206. No gene is listed for this step.
3) Phosphoenolpyruvate => Oxaloacetate. Reaction R00345. No gene is listed for this step.
* Alternative to steps 2-3: Pyruvate => Oxaloacetate. ATP + Pyruvate + HCO3- <=> ADP + Orthophosphate + Oxaloacetate (R00344, EC 6.4.1.1). Catalysed by pyruvate carboxylase: pyc (GBAA_4157).
4) Oxaloacetate <=> (S)-Malate. Reaction R00342 (mdh), as in step 10 of module M00009.
5) (S)-Malate <=> Fumarate. Reaction R01082 (fumA, fumC), as in step 9 of module M00009.
6) Fumarate <=> Succinate. Reaction R02164 (sdhA, sdhB, sdhC), as in step 8 of module M00009.
7) Succinate <=> Succinyl-CoA. Reaction R00405 (sucD, sucC), as in step 7 of module M00009.
8) Succinyl-CoA <=> 2-Oxoglutarate. Reaction R01197 (GBAA_3910, GBAA_3909), as in the alternative to steps 4-5 of module M00009.
9) 2-Oxoglutarate <=> Isocitrate. Reaction R00267 (citC), as in step 3 of module M00009.
10) Isocitrate => cis-Aconitate. Reaction R01900 (acnA), as in step 2 of module M00009.
11) cis-Aconitate => Citrate. Reaction R01325 (acnA), as in step 2 of module M00009.
12) Citrate => (3S)-Citryl-CoA. Reaction R01322. No gene is listed for this step.
13) (3S)-Citryl-CoA => Oxaloacetate + Acetyl-CoA. Reaction R00354. No gene is listed for this step.

Serine biosynthesis, glycerate-3P => serine (module M00020, partly present):
1) 3-Phospho-D-glycerate => 3-Phosphonooxypyruvate. 3-Phospho-D-glycerate + NAD+ <=> 3-Phosphonooxypyruvate + NADH + H+ (R01513, EC 1.1.1.95). Catalysed by D-3-phosphoglycerate dehydrogenase / 2-oxoglutarate reductase: GBAA_3320.
2) 3-Phosphonooxypyruvate => O-Phospho-L-serine. O-Phospho-L-serine + 2-Oxoglutarate <=> 3-Phosphonooxypyruvate + L-Glutamate (R04173, EC 2.6.1.52). Catalysed by phosphoserine aminotransferase: serC (GBAA_3321).
3) O-Phospho-L-serine => L-Serine. Reaction R00582. No gene is listed for this step.

Further reactions:
* Acetyl-CoA => Malonyl-CoA. ATP + Acetyl-CoA + HCO3- <=> ADP + Orthophosphate + Malonyl-CoA (R00742, EC 6.4.1.2). Catalysed by acetyl-CoA carboxylase, biotin carboxylase subunit: GBAA_2548, accC (GBAA_4408); acetyl-CoA carboxylase carboxyl transferase subunit alpha: accA (GBAA_4845); acetyl-CoA carboxylase carboxyl transferase subunit beta: accD (GBAA_4846); acetyl-CoA carboxylase biotin carboxyl carrier protein: GBAA_2549, accB (GBAA_4409).
* (S)-Methylmalonyl-CoA => (R)-Methylmalonyl-CoA. (R)-Methylmalonyl-CoA <=> (S)-Methylmalonyl-CoA (R02765, EC 5.1.99.1). Catalysed by methylmalonyl-CoA/ethylmalonyl-CoA epimerase: GBAA_1910.
* Crotonoyl-CoA <=> (S)-3-Hydroxybutanoyl-CoA. (S)-3-Hydroxybutanoyl-CoA <=> Crotonoyl-CoA + H2O (R03026, EC 4.2.1.150). Catalysed by short-chain-enoyl-CoA hydratase: GBAA_2551.
* (S)-3-Hydroxybutanoyl-CoA <=> Acetoacetyl-CoA. (S)-3-Hydroxybutanoyl-CoA + NAD+ <=> Acetoacetyl-CoA + NADH + H+ (R01975, EC 1.1.1.35). Catalysed by 3-hydroxyacyl-CoA dehydrogenase: GBAA_5249.
* Acetoacetyl-CoA <=> Acetyl-CoA. 2 Acetyl-CoA <=> CoA + Acetoacetyl-CoA (R00238, EC 2.3.1.9). Catalysed by acetyl-CoA C-acetyltransferase: GBAA_3687, GBAA_4240, GBAA_5589.
* Acetoacetyl-CoA <=> (R)-3-Hydroxybutanoyl-CoA. (R)-3-Hydroxybutanoyl-CoA + NADP+ <=> Acetoacetyl-CoA + NADPH + H+ (R01977, EC 1.1.1.36). Catalysed by acetoacetyl-CoA reductase: phbB (GBAA_1330).
* (R)-3-Hydroxybutanoyl-CoA <=> Crotonoyl-CoA. (R)-3-Hydroxybutanoyl-CoA <=> Crotonoyl-CoA + H2O (R03027, EC 4.2.1.55). Catalysed by 3-hydroxybutyryl-CoA dehydratase: GBAA_1326, GBAA_1929.
* (2S)-Ethylmalonyl-CoA <=> (2R)-Ethylmalonyl-CoA (R09979, EC 5.1.99.1). Catalysed by methylmalonyl-CoA/ethylmalonyl-CoA epimerase: GBAA_1910.
* Hydrogen peroxide => Oxygen. 2 Hydrogen peroxide <=> Oxygen + 2 H2O (R00009, EC 1.11.1.6). Catalysed by catalase: GBAA_0843, katB (GBAA_1159), GBAA_3030, GBAA_3164.
* Glycine => L-Serine. 5,10-Methylenetetrahydrofolate + Glycine + H2O <=> Tetrahydrofolate + L-Serine (R00945, EC 2.1.2.1). Catalysed by glycine hydroxymethyltransferase: glyA (GBAA_5558).
* (S)-Malate <=> Pyruvate. (S)-Malate + NAD+ <=> Pyruvate + CO2 + NADH + H+ (R00214, EC 1.1.1.38). Catalysed by malate dehydrogenase (oxaloacetate-decarboxylating): GBAA_0579, malS (GBAA_1801), GBAA_3145, GBAA_4848.
* Acetate => Acetyl-CoA. ATP + Acetate + CoA <=> AMP + Diphosphate + Acetyl-CoA (R00235, EC 6.2.1.1). Catalysed by acetyl-CoA synthetase: GBAA_2553, GBAA_4896, acsA (GBAA_4915).
* Formate + Tetrahydrofolate => 10-Formyltetrahydrofolate. Tetrahydrofolate + Formate + ATP <=> ADP + Orthophosphate + 10-Formyltetrahydrofolate (R00943, EC 6.3.4.3). Catalysed by formate--tetrahydrofolate ligase: fhs (GBAA_2107).
* 10-Formyltetrahydrofolate => 5,10-Methenyltetrahydrofolate. 5,10-Methenyltetrahydrofolate + H2O <=> 10-Formyltetrahydrofolate + H+ (R01655, EC 3.5.4.9). Catalysed by methylenetetrahydrofolate dehydrogenase (NADP+) / methenyltetrahydrofolate cyclohydrolase: folD (GBAA_4405).
* 5,10-Methenyltetrahydrofolate => 5,10-Methylenetetrahydrofolate. 5,10-Methylenetetrahydrofolate + NADP+ <=> 5,10-Methenyltetrahydrofolate + NADPH (R01220, EC 1.5.1.5). Catalysed by methylenetetrahydrofolate dehydrogenase (NADP+) / methenyltetrahydrofolate cyclohydrolase: folD.
* Propanoyl-CoA => Propenoyl-CoA. Electron-transferring flavoprotein + Propanoyl-CoA <=> Reduced electron-transferring flavoprotein + Propenoyl-CoA (R04432, EC 1.3.8.1). Catalysed by butyryl-CoA dehydrogenase: GBAA_5586.
* 3-Oxopropanoate => Acetyl-CoA. 3-Oxopropanoate + CoA + NAD+ <=> Acetyl-CoA + CO2 + NADH + H+ (R00705, EC 1.2.1.18, 1.2.1.27). Catalysed by malonate-semialdehyde dehydrogenase (acetylating) / methylmalonate-semialdehyde dehydrogenase: mmsA1 (GBAA_2354), mmsA2 (GBAA_2513).
* 3-Oxopropanoate => Acetyl-CoA. 3-Oxopropanoate + CoA + NADP+ <=> Acetyl-CoA + CO2 + NADPH + H+ (R00706, EC 1.2.1.18). Catalysed by malonate-semialdehyde dehydrogenase (acetylating) / methylmalonate-semialdehyde dehydrogenase: mmsA1, mmsA2.
* 2-Dehydro-3-deoxy-D-gluconate => 2-Dehydro-3-deoxy-6-phospho-D-gluconate. ATP + 2-Dehydro-3-deoxy-D-gluconate <=> ADP + 2-Dehydro-3-deoxy-6-phospho-D-gluconate (R01541, EC 2.7.1.45). Catalysed by 2-dehydro-3-deoxygluconokinase: GBAA_5097.
* Glycerone => Glycerone phosphate. ATP + Glycerone <=> ADP + Glycerone phosphate (R01011, EC 2.7.1.29). Catalysed by triose/dihydroxyacetone kinase / FAD-AMP lyase (cyclizing): GBAA_0963, GBAA_0965.
* Oxaloacetate => Phosphoenolpyruvate. ATP + Oxaloacetate <=> ADP + Phosphoenolpyruvate + CO2 (R00341, EC 4.1.1.49). Catalysed by phosphoenolpyruvate carboxykinase (ATP): pckA (GBAA_5019).
* D-Ribose 5-phosphate <=> 5-Phospho-alpha-D-ribose 1-diphosphate. ATP + D-Ribose 5-phosphate <=> AMP + 5-Phospho-alpha-D-ribose 1-diphosphate (R01049, EC 2.7.6.1). Catalysed by ribose-phosphate pyrophosphokinase: prsA (GBAA_0049).
* Pyruvate => Acetyl-CoA. Pyruvate + CoA + NAD+ <=> Acetyl-CoA + CO2 + NADH + H+ (R00209, EC 1.2.1.104). Catalysed by pyruvate dehydrogenase E1 component subunit alpha: pdhA (GBAA_4184); pyruvate dehydrogenase E1 component subunit beta: pdhB (GBAA_4183); dihydrolipoyl dehydrogenase: acoL, pdhD, bfmbC; pyruvate dehydrogenase E2 component (dihydrolipoyllysine-residue acetyltransferase): acoC (GBAA_2774), pdhC (GBAA_4182).
* Butanoyl-CoA => Crotonoyl-CoA. Butanoyl-CoA + FAD <=> FADH2 + Crotonoyl-CoA (R01175, EC 1.3.8.1). Catalysed by butyryl-CoA dehydrogenase: GBAA_5586.
* (S)-3-Hydroxybutanoyl-CoA <=> Acetoacetyl-CoA. (S)-3-Hydroxybutanoyl-CoA + NADP+ <=> Acetoacetyl-CoA + NADPH + H+ (R01976, EC 1.1.1.157). Catalysed by 3-hydroxybutyryl-CoA dehydrogenase: GBAA_5588.
* D-Glyceraldehyde 3-phosphate => 3-Phospho-D-glycerate. D-Glyceraldehyde 3-phosphate + NADP+ + H2O <=> 3-Phospho-D-glycerate + NADPH + H+ (R01058, EC 1.2.1.9). Catalysed by glyceraldehyde-3-phosphate dehydrogenase (NADP+): gapN (GBAA_0849).
* 2-Oxoglutarate => Succinyl-CoA. 2-Oxoglutarate + CoA + NAD+ <=> Succinyl-CoA + CO2 + NADH + H+ (R08549, EC 1.2.1.105). Catalysed by 2-oxoglutarate dehydrogenase E1 component: odhA; dihydrolipoyl dehydrogenase: acoL, pdhD, bfmbC; 2-oxoglutarate dehydrogenase E2 component (dihydrolipoamide succinyltransferase): odhB.
* alpha-D-Glucose 6-phosphate <=> beta-D-Fructose 6-phosphate (R02740, EC 5.3.1.9). Catalysed by glucose-6-phosphate isomerase: pgi.
* L-Serine => Ammonia + Pyruvate. L-Serine <=> Pyruvate + Ammonia (R00220, EC 4.3.1.17, 4.3.1.19). Catalysed by L-serine dehydratase: sdaAA1 (GBAA_3307), sdaAB1 (GBAA_3308), sdaAA2 (GBAA_4360), sdaAB2 (GBAA_4361); threonine dehydratase: ilvA (GBAA_1854), tdcB (GBAA_2469).
* Formate => CO2. Formate + NAD+ <=> H+ + CO2 + NADH (R00519, EC 1.17.1.9). Catalysed by formate dehydrogenase major subunit: GBAA_0589, GBAA_3631.
* D-Gluconic acid => 6-Phospho-D-gluconate. ATP + D-Gluconic acid <=> ADP + 6-Phospho-D-gluconate (R01737, EC 2.7.1.12). Catalysed by gluconokinase: gntK (GBAA_3428).
* Formaldehyde => Formate. S-(Hydroxymethyl)glutathione + NAD+ <=> S-Formylglutathione + NADH + H+ (R06983, EC 1.1.1.284). Catalysed by S-(hydroxymethyl)glutathione dehydrogenase / alcohol dehydrogenase: GBAA_3131.
* Formamide => Formate + Ammonia. Formamide + H2O <=> Formate + Ammonia (R00524, EC 3.5.1.49). Catalysed by formamidase: GBAA_4149.
* Links beta-D-Glucose and D-Glucono-1,5-lactone. beta-D-Glucose + NAD+ <=> D-Glucono-1,5-lactone + NADH + H+ (R01520, EC 1.1.1.47). Catalysed by glucose 1-dehydrogenase: gdH (GBAA_4968).
* Links beta-D-Glucose and D-Glucono-1,5-lactone. beta-D-Glucose + NADP+ <=> D-Glucono-1,5-lactone + NADPH + H+ (R01521, EC 1.1.1.47). Catalysed by glucose 1-dehydrogenase: gdH.

Modules complete in this genome:
* Cysteine biosynthesis, serine => cysteine (M00021)
* Citrate cycle, first carbon oxidation, oxaloacetate => 2-oxoglutarate (M00010)
* Citrate cycle, second carbon oxidation, 2-oxoglutarate => oxaloacetate (M00011)
* Glyoxylate cycle (M00012)
* Glycolysis, core module involving three-carbon compounds (M00002)
* Pentose phosphate pathway (Pentose phosphate cycle) (M00004)
* PRPP biosynthesis, ribose-5P => PRPP (M00005)
* Pentose phosphate pathway, oxidative phase, glucose-6P => ribulose-5P (M00006)
* Glycolysis (Embden-Meyerhof pathway), glucose => pyruvate (M00001)
* Pentose phosphate pathway, non-oxidative phase, fructose-6P => ribose-5P (M00007)
* Citrate cycle (TCA cycle, Krebs cycle) (M00009)
* Glycine cleavage system (M00621)
* Phosphate acetyltransferase-acetate kinase pathway, acetyl-CoA => acetate (M00579)
* Pyruvate oxidation, pyruvate => acetyl-CoA (M00307)
* Methylcitrate cycle (M00982)
